Metabolic pathways - Alloyangia pacifica (part 1 of 9)
KEGG pathway ypac01100
Organism: Alloyangia pacifica (Prokaryotes > Bacteria > Alphaproteobacteria > Alloyangia)
Derived from the reference map by orthology, which does not show that the pathway is active here.
Only part of this genome's gene assignments is listed here.
Class: Pathway map

[Fatty acid biosynthesis, elongation (module M00083, complete in this genome)]
1) Acetyl-[acyl-carrier protein] + Malonyl-[acyl-carrier protein] <=> Acetoacetyl-[acp]. Acetyl-[acyl-carrier protein] + Malonyl-[acyl-carrier protein] <=> Acetoacetyl-[acp] + CO2 + Acyl-carrier protein (R04355, EC 2.3.1.179, 2.3.1.41). Catalysed by 3-oxoacyl-[acyl-carrier-protein] synthase I: CEW88_11540; 3-oxoacyl-[acyl-carrier-protein] synthase II: fabF (CEW88_06310).
2) Acetoacetyl-[acp] <=> (3R)-3-Hydroxybutanoyl-[acyl-carrier protein]. (3R)-3-Hydroxybutanoyl-[acyl-carrier protein] + NADP+ <=> Acetoacetyl-[acp] + NADPH + H+ (R04533, EC 1.1.1.100). Catalysed by 3-oxoacyl-[acyl-carrier protein] reductase: fabG (CEW88_06125), fabG (CEW88_12445), CEW88_16445, CEW88_18890, CEW88_20055, CEW88_24210.
3) (3R)-3-Hydroxybutanoyl-[acyl-carrier protein] <=> But-2-enoyl-[acyl-carrier protein]. (3R)-3-Hydroxybutanoyl-[acyl-carrier protein] <=> But-2-enoyl-[acyl-carrier protein] + H2O (R04428, EC 4.2.1.59). Catalysed by 3-hydroxyacyl-[acyl-carrier protein] dehydratase / trans-2-decenoyl-[acyl-carrier protein] isomerase: CEW88_11535; 3-hydroxyacyl-[acyl-carrier-protein] dehydratase: fabZ (CEW88_07305).
4) But-2-enoyl-[acyl-carrier protein] <=> Butyryl-[acp]. Butyryl-[acp] + NAD+ <=> But-2-enoyl-[acyl-carrier protein] + NADH + H+ (R04429, EC 1.3.1.9). Catalysed by enoyl-[acyl-carrier protein] reductase I: CEW88_07590, CEW88_11545. Alternatively: Butyryl-[acp] + NADP+ <=> But-2-enoyl-[acyl-carrier protein] + NADPH + H+ (R04430, EC 1.3.1.10). Catalysed by enoyl-[acyl-carrier protein] reductase I: CEW88_07590, CEW88_11545.
5) Butyryl-[acp] + Malonyl-[acyl-carrier protein] <=> 3-Oxohexanoyl-[acp]. Butyryl-[acp] + Malonyl-[acyl-carrier protein] <=> 3-Oxohexanoyl-[acp] + CO2 + Acyl-carrier protein (R04952, EC 2.3.1.179, 2.3.1.41). Catalysed by 3-oxoacyl-[acyl-carrier-protein] synthase I: CEW88_11540; 3-oxoacyl-[acyl-carrier-protein] synthase II: fabF.
6) 3-Oxohexanoyl-[acp] <=> (3R)-3-Hydroxyhexanoyl-[acyl-carrier protein]. (3R)-3-Hydroxyhexanoyl-[acyl-carrier protein] + NADP+ <=> 3-Oxohexanoyl-[acp] + NADPH + H+ (R04953, EC 1.1.1.100). Catalysed by 3-oxoacyl-[acyl-carrier protein] reductase: fabG, CEW88_16445, CEW88_18890, CEW88_20055, CEW88_24210.
7) (3R)-3-Hydroxyhexanoyl-[acyl-carrier protein] <=> trans-Hex-2-enoyl-[acp]. (3R)-3-Hydroxyhexanoyl-[acyl-carrier protein] <=> trans-Hex-2-enoyl-[acp] + H2O (R04954, EC 4.2.1.59). Catalysed by 3-hydroxyacyl-[acyl-carrier protein] dehydratase / trans-2-decenoyl-[acyl-carrier protein] isomerase: CEW88_11535; 3-hydroxyacyl-[acyl-carrier-protein] dehydratase: fabZ.
8) trans-Hex-2-enoyl-[acp] <=> Hexanoyl-[acp]. Hexanoyl-[acp] + NAD+ <=> trans-Hex-2-enoyl-[acp] + NADH + H+ (R04955, EC 1.3.1.9). Catalysed by enoyl-[acyl-carrier protein] reductase I: CEW88_07590, CEW88_11545. Alternatively: Hexanoyl-[acp] + NADP+ <=> trans-Hex-2-enoyl-[acp] + NADPH + H+ (R04956, EC 1.3.1.10). Catalysed by enoyl-[acyl-carrier protein] reductase I: CEW88_07590, CEW88_11545.
9) Hexanoyl-[acp] + Malonyl-[acyl-carrier protein] <=> 3-Oxooctanoyl-[acp]. Hexanoyl-[acp] + Malonyl-[acyl-carrier protein] <=> 3-Oxooctanoyl-[acp] + CO2 + Acyl-carrier protein (R04957, EC 2.3.1.179, 2.3.1.41). Catalysed by 3-oxoacyl-[acyl-carrier-protein] synthase I: CEW88_11540; 3-oxoacyl-[acyl-carrier-protein] synthase II: fabF.
10) 3-Oxooctanoyl-[acp] <=> (3R)-3-Hydroxyoctanoyl-[acyl-carrier protein]. (3R)-3-Hydroxyoctanoyl-[acyl-carrier protein] + NADP+ <=> 3-Oxooctanoyl-[acp] + NADPH + H+ (R04536, EC 1.1.1.100). Catalysed by 3-oxoacyl-[acyl-carrier protein] reductase: fabG, CEW88_16445, CEW88_18890, CEW88_20055, CEW88_24210.
11) (3R)-3-Hydroxyoctanoyl-[acyl-carrier protein] <=> trans-Oct-2-enoyl-[acp]. (3R)-3-Hydroxyoctanoyl-[acyl-carrier protein] <=> trans-Oct-2-enoyl-[acp] + H2O (R04537, EC 4.2.1.59). Catalysed by 3-hydroxyacyl-[acyl-carrier protein] dehydratase / trans-2-decenoyl-[acyl-carrier protein] isomerase: CEW88_11535; 3-hydroxyacyl-[acyl-carrier-protein] dehydratase: fabZ.
12) trans-Oct-2-enoyl-[acp] <=> Octanoyl-[acp]. Octanoyl-[acp] + NAD+ <=> trans-Oct-2-enoyl-[acp] + NADH + H+ (R04958, EC 1.3.1.9). Catalysed by enoyl-[acyl-carrier protein] reductase I: CEW88_07590, CEW88_11545. Alternatively: Octanoyl-[acp] + NADP+ <=> trans-Oct-2-enoyl-[acp] + NADPH + H+ (R04959, EC 1.3.1.10). Catalysed by enoyl-[acyl-carrier protein] reductase I: CEW88_07590, CEW88_11545.
13) Octanoyl-[acp] + Malonyl-[acyl-carrier protein] <=> 3-Oxodecanoyl-[acp]. Octanoyl-[acp] + Malonyl-[acyl-carrier protein] <=> 3-Oxodecanoyl-[acp] + CO2 + Acyl-carrier protein (R04960, EC 2.3.1.179, 2.3.1.41). Catalysed by 3-oxoacyl-[acyl-carrier-protein] synthase I: CEW88_11540; 3-oxoacyl-[acyl-carrier-protein] synthase II: fabF.
14) 3-Oxodecanoyl-[acp] <=> (3R)-3-Hydroxydecanoyl-[acyl-carrier protein]. (3R)-3-Hydroxydecanoyl-[acyl-carrier protein] + NADP+ <=> 3-Oxodecanoyl-[acp] + NADPH (R04534, EC 1.1.1.100). Catalysed by 3-oxoacyl-[acyl-carrier protein] reductase: fabG, CEW88_16445, CEW88_18890, CEW88_20055, CEW88_24210.
15) (3R)-3-Hydroxydecanoyl-[acyl-carrier protein] <=> trans-Dec-2-enoyl-[acp]. (3R)-3-Hydroxydecanoyl-[acyl-carrier protein] <=> trans-Dec-2-enoyl-[acp] + H2O (R04535, EC 4.2.1.59). Catalysed by 3-hydroxyacyl-[acyl-carrier protein] dehydratase / trans-2-decenoyl-[acyl-carrier protein] isomerase: CEW88_11535; 3-hydroxyacyl-[acyl-carrier-protein] dehydratase: fabZ.
16) trans-Dec-2-enoyl-[acp] <=> Decanoyl-[acp]. Decanoyl-[acp] + NAD+ <=> trans-Dec-2-enoyl-[acp] + NADH + H+ (R04961, EC 1.3.1.9). Catalysed by enoyl-[acyl-carrier protein] reductase I: CEW88_07590, CEW88_11545. Alternatively: Decanoyl-[acp] + NADP+ <=> trans-Dec-2-enoyl-[acp] + NADPH + H+ (R04962, EC 1.3.1.10). Catalysed by enoyl-[acyl-carrier protein] reductase I: CEW88_07590, CEW88_11545.
17) Decanoyl-[acp] + Malonyl-[acyl-carrier protein] <=> 3-Oxododecanoyl-[acp]. Decanoyl-[acp] + Malonyl-[acyl-carrier protein] <=> 3-Oxododecanoyl-[acp] + CO2 + Acyl-carrier protein (R04963, EC 2.3.1.179, 2.3.1.41). Catalysed by 3-oxoacyl-[acyl-carrier-protein] synthase I: CEW88_11540; 3-oxoacyl-[acyl-carrier-protein] synthase II: fabF.
18) 3-Oxododecanoyl-[acp] <=> (3R)-3-Hydroxydodecanoyl-[acyl-carrier protein]. (3R)-3-Hydroxydodecanoyl-[acyl-carrier protein] + NADP+ <=> 3-Oxododecanoyl-[acp] + NADPH + H+ (R04964, EC 1.1.1.100). Catalysed by 3-oxoacyl-[acyl-carrier protein] reductase: fabG, CEW88_16445, CEW88_18890, CEW88_20055, CEW88_24210.
19) (3R)-3-Hydroxydodecanoyl-[acyl-carrier protein] <=> trans-Dodec-2-enoyl-[acp]. (3R)-3-Hydroxydodecanoyl-[acyl-carrier protein] <=> trans-Dodec-2-enoyl-[acp] + H2O (R04965, EC 4.2.1.59). Catalysed by 3-hydroxyacyl-[acyl-carrier protein] dehydratase / trans-2-decenoyl-[acyl-carrier protein] isomerase: CEW88_11535; 3-hydroxyacyl-[acyl-carrier-protein] dehydratase: fabZ.
20) trans-Dodec-2-enoyl-[acp] <=> Dodecanoyl-[acyl-carrier protein]. Dodecanoyl-[acyl-carrier protein] + NAD+ <=> trans-Dodec-2-enoyl-[acp] + NADH + H+ (R04724, EC 1.3.1.9). Catalysed by enoyl-[acyl-carrier protein] reductase I: CEW88_07590, CEW88_11545. Alternatively: Dodecanoyl-[acyl-carrier protein] + NADP+ <=> trans-Dodec-2-enoyl-[acp] + NADPH + H+ (R04725, EC 1.3.1.10). Catalysed by enoyl-[acyl-carrier protein] reductase I: CEW88_07590, CEW88_11545.
21) Dodecanoyl-[acyl-carrier protein] + Malonyl-[acyl-carrier protein] <=> 3-Oxotetradecanoyl-[acp]. Dodecanoyl-[acyl-carrier protein] + Malonyl-[acyl-carrier protein] <=> 3-Oxotetradecanoyl-[acp] + CO2 + Acyl-carrier protein (R04726, EC 2.3.1.179, 2.3.1.41). Catalysed by 3-oxoacyl-[acyl-carrier-protein] synthase I: CEW88_11540; 3-oxoacyl-[acyl-carrier-protein] synthase II: fabF.
22) 3-Oxotetradecanoyl-[acp] <=> (3R)-3-Hydroxytetradecanoyl-[acyl-carrier protein]. (3R)-3-Hydroxytetradecanoyl-[acyl-carrier protein] + NADP+ <=> 3-Oxotetradecanoyl-[acp] + NADPH + H+ (R04566, EC 1.1.1.100). Catalysed by 3-oxoacyl-[acyl-carrier protein] reductase: fabG, CEW88_16445, CEW88_18890, CEW88_20055, CEW88_24210.
23) (3R)-3-Hydroxytetradecanoyl-[acyl-carrier protein] <=> trans-Tetradec-2-enoyl-[acp]. (3R)-3-Hydroxytetradecanoyl-[acyl-carrier protein] <=> trans-Tetradec-2-enoyl-[acp] + H2O (R04568, EC 4.2.1.59). Catalysed by 3-hydroxyacyl-[acyl-carrier protein] dehydratase / trans-2-decenoyl-[acyl-carrier protein] isomerase: CEW88_11535; 3-hydroxyacyl-[acyl-carrier-protein] dehydratase: fabZ.
24) trans-Tetradec-2-enoyl-[acp] <=> Tetradecanoyl-[acp]. Tetradecanoyl-[acp] + NAD+ <=> trans-Tetradec-2-enoyl-[acp] + NADH + H+ (R04966, EC 1.3.1.9). Catalysed by enoyl-[acyl-carrier protein] reductase I: CEW88_07590, CEW88_11545. Alternatively: Tetradecanoyl-[acp] + NADP+ <=> trans-Tetradec-2-enoyl-[acp] + NADPH + H+ (R04967, EC 1.3.1.10). Catalysed by enoyl-[acyl-carrier protein] reductase I: CEW88_07590, CEW88_11545.
25) Tetradecanoyl-[acp] + Malonyl-[acyl-carrier protein] <=> 3-Oxohexadecanoyl-[acp]. Tetradecanoyl-[acp] + Malonyl-[acyl-carrier protein] <=> 3-Oxohexadecanoyl-[acp] + CO2 + Acyl-carrier protein (R04968, EC 2.3.1.179, 2.3.1.41). Catalysed by 3-oxoacyl-[acyl-carrier-protein] synthase I: CEW88_11540; 3-oxoacyl-[acyl-carrier-protein] synthase II: fabF.
26) 3-Oxohexadecanoyl-[acp] <=> (3R)-3-Hydroxypalmitoyl-[acyl-carrier protein]. (3R)-3-Hydroxypalmitoyl-[acyl-carrier protein] + NADP+ <=> 3-Oxohexadecanoyl-[acp] + NADPH + H+ (R04543, EC 1.1.1.100). Catalysed by 3-oxoacyl-[acyl-carrier protein] reductase: fabG, CEW88_16445, CEW88_18890, CEW88_20055, CEW88_24210.
27) (3R)-3-Hydroxypalmitoyl-[acyl-carrier protein] <=> trans-Hexadec-2-enoyl-[acp]. (3R)-3-Hydroxypalmitoyl-[acyl-carrier protein] <=> trans-Hexadec-2-enoyl-[acp] + H2O (R04544, EC 4.2.1.59). Catalysed by 3-hydroxyacyl-[acyl-carrier protein] dehydratase / trans-2-decenoyl-[acyl-carrier protein] isomerase: CEW88_11535; 3-hydroxyacyl-[acyl-carrier-protein] dehydratase: fabZ.
28) trans-Hexadec-2-enoyl-[acp] <=> Hexadecanoyl-[acp]. Hexadecanoyl-[acp] + NAD+ <=> trans-Hexadec-2-enoyl-[acp] + NADH + H+ (R04969, EC 1.3.1.9). Catalysed by enoyl-[acyl-carrier protein] reductase I: CEW88_07590, CEW88_11545. Alternatively: Hexadecanoyl-[acp] + NADP+ <=> trans-Hexadec-2-enoyl-[acp] + NADPH + H+ (R04970, EC 1.3.1.10). Catalysed by enoyl-[acyl-carrier protein] reductase I: CEW88_07590, CEW88_11545.

[beta-Oxidation (module M00087, complete in this genome)]
1) Palmitoyl-CoA <=> trans-Hexadec-2-enoyl-CoA. Palmitoyl-CoA + FAD <=> trans-Hexadec-2-enoyl-CoA + FADH2 (R01279, EC 1.3.8.7). Catalysed by acyl-CoA dehydrogenase: CEW88_20170.
2) trans-Hexadec-2-enoyl-CoA <=> (S)-3-Hydroxyhexadecanoyl-CoA. (S)-3-Hydroxyhexadecanoyl-CoA <=> trans-Hexadec-2-enoyl-CoA + H2O (R04738, EC 4.2.1.17). Catalysed by 3-hydroxyacyl-CoA dehydrogenase / enoyl-CoA hydratase / 3-hydroxybutyryl-CoA epimerase: CEW88_11080.
3) (S)-3-Hydroxyhexadecanoyl-CoA <=> 3-Oxopalmitoyl-CoA. (S)-3-Hydroxyhexadecanoyl-CoA + NAD+ <=> 3-Oxopalmitoyl-CoA + NADH + H+ (R04737, EC 1.1.1.35). Catalysed by 3-hydroxyacyl-CoA dehydrogenase / enoyl-CoA hydratase / 3-hydroxybutyryl-CoA epimerase: CEW88_11080; 3-hydroxyacyl-CoA dehydrogenase: CEW88_05475, CEW88_22720, CEW88_23085.
4) 3-Oxopalmitoyl-CoA <=> Tetradecanoyl-CoA + Acetyl-CoA. Tetradecanoyl-CoA + Acetyl-CoA <=> CoA + 3-Oxopalmitoyl-CoA (R03991, EC 2.3.1.16). Catalysed by acetyl-CoA acyltransferase: CEW88_23080.
5) Tetradecanoyl-CoA <=> trans-Tetradec-2-enoyl-CoA. Tetradecanoyl-CoA + FAD <=> trans-Tetradec-2-enoyl-CoA + FADH2 (R03990, EC 1.3.8.7). Catalysed by acyl-CoA dehydrogenase: CEW88_20170.
6) trans-Tetradec-2-enoyl-CoA <=> (S)-3-Hydroxytetradecanoyl-CoA. (S)-3-Hydroxytetradecanoyl-CoA <=> trans-Tetradec-2-enoyl-CoA + H2O (R04740, EC 4.2.1.17). Catalysed by 3-hydroxyacyl-CoA dehydrogenase / enoyl-CoA hydratase / 3-hydroxybutyryl-CoA epimerase: CEW88_11080.
7) (S)-3-Hydroxytetradecanoyl-CoA <=> 3-Oxotetradecanoyl-CoA. (S)-3-Hydroxytetradecanoyl-CoA + NAD+ <=> 3-Oxotetradecanoyl-CoA + NADH (R04739, EC 1.1.1.35). Catalysed by 3-hydroxyacyl-CoA dehydrogenase / enoyl-CoA hydratase / 3-hydroxybutyryl-CoA epimerase: CEW88_11080; 3-hydroxyacyl-CoA dehydrogenase: CEW88_05475, CEW88_22720, CEW88_23085.
8) 3-Oxotetradecanoyl-CoA <=> Lauroyl-CoA + Acetyl-CoA. Lauroyl-CoA + Acetyl-CoA <=> CoA + 3-Oxotetradecanoyl-CoA (R03858, EC 2.3.1.16). Catalysed by acetyl-CoA acyltransferase: CEW88_23080.
9) Lauroyl-CoA <=> 2-trans-Dodecenoyl-CoA. Lauroyl-CoA + FAD <=> 2-trans-Dodecenoyl-CoA + FADH2 (R03857, EC 1.3.8.7). Catalysed by acyl-CoA dehydrogenase: CEW88_20170.
10) 2-trans-Dodecenoyl-CoA <=> (S)-3-Hydroxydodecanoyl-CoA. (S)-3-Hydroxydodecanoyl-CoA <=> 2-trans-Dodecenoyl-CoA + H2O (R04170, EC 4.2.1.17). Catalysed by 3-hydroxyacyl-CoA dehydrogenase / enoyl-CoA hydratase / 3-hydroxybutyryl-CoA epimerase: CEW88_11080.
11) (S)-3-Hydroxydodecanoyl-CoA <=> 3-Oxododecanoyl-CoA. (S)-3-Hydroxydodecanoyl-CoA + NAD+ <=> 3-Oxododecanoyl-CoA + NADH + H+ (R04741, EC 1.1.1.35). Catalysed by 3-hydroxyacyl-CoA dehydrogenase / enoyl-CoA hydratase / 3-hydroxybutyryl-CoA epimerase: CEW88_11080; 3-hydroxyacyl-CoA dehydrogenase: CEW88_05475, CEW88_22720, CEW88_23085.
12) 3-Oxododecanoyl-CoA <=> Decanoyl-CoA + Acetyl-CoA. Decanoyl-CoA + Acetyl-CoA <=> CoA + 3-Oxododecanoyl-CoA (R04742, EC 2.3.1.16). Catalysed by acetyl-CoA acyltransferase: CEW88_23080.
13) Decanoyl-CoA <=> trans-Dec-2-enoyl-CoA. Decanoyl-CoA + FAD <=> trans-Dec-2-enoyl-CoA + FADH2 (R04754, EC 1.3.8.7). Catalysed by acyl-CoA dehydrogenase: CEW88_20170.
14) trans-Dec-2-enoyl-CoA <=> (S)-Hydroxydecanoyl-CoA. (S)-Hydroxydecanoyl-CoA <=> trans-Dec-2-enoyl-CoA + H2O (R04744, EC 4.2.1.17). Catalysed by 3-hydroxyacyl-CoA dehydrogenase / enoyl-CoA hydratase / 3-hydroxybutyryl-CoA epimerase: CEW88_11080.
15) (S)-Hydroxydecanoyl-CoA <=> 3-Oxodecanoyl-CoA. (S)-Hydroxydecanoyl-CoA + NAD+ <=> 3-Oxodecanoyl-CoA + NADH + H+ (R04743, EC 1.1.1.35). Catalysed by 3-hydroxyacyl-CoA dehydrogenase: CEW88_05475, CEW88_22720, CEW88_23085.
16) 3-Oxodecanoyl-CoA <=> Octanoyl-CoA + Acetyl-CoA. Octanoyl-CoA + Acetyl-CoA <=> CoA + 3-Oxodecanoyl-CoA (R03778, EC 2.3.1.16). Catalysed by acetyl-CoA acyltransferase: CEW88_23080.
17) Octanoyl-CoA <=> trans-Oct-2-enoyl-CoA. Octanoyl-CoA + FAD <=> trans-Oct-2-enoyl-CoA + FADH2 (R03777, EC 1.3.8.7). Catalysed by acyl-CoA dehydrogenase: CEW88_20170.
18) trans-Oct-2-enoyl-CoA <=> (S)-3-Hydroxyoctanoyl-CoA. (S)-3-Hydroxyoctanoyl-CoA <=> trans-Oct-2-enoyl-CoA + H2O (R04746, EC 4.2.1.17). Catalysed by 3-hydroxyacyl-CoA dehydrogenase / enoyl-CoA hydratase / 3-hydroxybutyryl-CoA epimerase: CEW88_11080.
19) (S)-3-Hydroxyoctanoyl-CoA <=> 3-Oxooctanoyl-CoA. (S)-3-Hydroxyoctanoyl-CoA + NAD+ <=> 3-Oxooctanoyl-CoA + NADH + H+ (R04745, EC 1.1.1.35). Catalysed by 3-hydroxyacyl-CoA dehydrogenase / enoyl-CoA hydratase / 3-hydroxybutyryl-CoA epimerase: CEW88_11080; 3-hydroxyacyl-CoA dehydrogenase: CEW88_05475, CEW88_22720, CEW88_23085.
20) 3-Oxooctanoyl-CoA <=> Hexanoyl-CoA + Acetyl-CoA. Hexanoyl-CoA + Acetyl-CoA <=> CoA + 3-Oxooctanoyl-CoA (R04747, EC 2.3.1.16). Catalysed by acetyl-CoA acyltransferase: CEW88_23080.
21) Hexanoyl-CoA <=> trans-Hex-2-enoyl-CoA. Hexanoyl-CoA + FAD <=> trans-Hex-2-enoyl-CoA + FADH2 (R04751, EC 1.3.8.7). Catalysed by acyl-CoA dehydrogenase: CEW88_20170.
22) trans-Hex-2-enoyl-CoA <=> (S)-Hydroxyhexanoyl-CoA. (S)-Hydroxyhexanoyl-CoA <=> trans-Hex-2-enoyl-CoA + H2O (R04749, EC 4.2.1.17). Catalysed by 3-hydroxyacyl-CoA dehydrogenase / enoyl-CoA hydratase / 3-hydroxybutyryl-CoA epimerase: CEW88_11080.
23) (S)-Hydroxyhexanoyl-CoA <=> 3-Oxohexanoyl-CoA. (S)-Hydroxyhexanoyl-CoA + NAD+ <=> 3-Oxohexanoyl-CoA + NADH + H+ (R04748, EC 1.1.1.35). Catalysed by 3-hydroxyacyl-CoA dehydrogenase / enoyl-CoA hydratase / 3-hydroxybutyryl-CoA epimerase: CEW88_11080; 3-hydroxyacyl-CoA dehydrogenase: CEW88_05475, CEW88_22720, CEW88_23085.
24) 3-Oxohexanoyl-CoA <=> Butanoyl-CoA + Acetyl-CoA. Acetyl-CoA + Butanoyl-CoA <=> CoA + 3-Oxohexanoyl-CoA (R01177, EC 2.3.1.16, 2.3.1.9). Catalysed by acetyl-CoA C-acetyltransferase: CEW88_01005, CEW88_02675, CEW88_10920, CEW88_11070, CEW88_21605, CEW88_23930; acetyl-CoA acyltransferase: CEW88_23080.
25) Butanoyl-CoA <=> Crotonoyl-CoA. Butanoyl-CoA + FAD <=> FADH2 + Crotonoyl-CoA (R01175, EC 1.3.8.7). Catalysed by acyl-CoA dehydrogenase: CEW88_20170.
26) Crotonoyl-CoA <=> (S)-3-Hydroxybutanoyl-CoA. (S)-3-Hydroxybutanoyl-CoA <=> Crotonoyl-CoA + H2O (R03026, EC 4.2.1.150, 4.2.1.17). Catalysed by short-chain-enoyl-CoA hydratase: CEW88_00850; 3-hydroxyacyl-CoA dehydrogenase / enoyl-CoA hydratase / 3-hydroxybutyryl-CoA epimerase: CEW88_11080.
27) (S)-3-Hydroxybutanoyl-CoA <=> Acetoacetyl-CoA. (S)-3-Hydroxybutanoyl-CoA + NAD+ <=> Acetoacetyl-CoA + NADH + H+ (R01975, EC 1.1.1.35). Catalysed by 3-hydroxyacyl-CoA dehydrogenase / enoyl-CoA hydratase / 3-hydroxybutyryl-CoA epimerase: CEW88_11080; 3-hydroxyacyl-CoA dehydrogenase: CEW88_05475, CEW88_22720, CEW88_23085.
28) Acetoacetyl-CoA <=> Acetyl-CoA. 2 Acetyl-CoA <=> CoA + Acetoacetyl-CoA (R00238, EC 2.3.1.16, 2.3.1.9). Catalysed by acetyl-CoA C-acetyltransferase: CEW88_01005, CEW88_02675, CEW88_10920, CEW88_11070, CEW88_21605, CEW88_23930; acetyl-CoA acyltransferase: CEW88_23080.

[Ethylmalonyl pathway (module M00373, complete in this genome)]
1) Acetyl-CoA <=> Acetoacetyl-CoA. Reaction R00238 (CEW88_01005, CEW88_02675, CEW88_10920, CEW88_11070, CEW88_21605, CEW88_23930, CEW88_23080), as in step 28 of module M00087.
2) Acetoacetyl-CoA <=> (R)-3-Hydroxybutanoyl-CoA. (R)-3-Hydroxybutanoyl-CoA + NADP+ <=> Acetoacetyl-CoA + NADPH + H+ (R01977, EC 1.1.1.36). Catalysed by acetoacetyl-CoA reductase: CEW88_02670.
3) (R)-3-Hydroxybutanoyl-CoA <=> Crotonoyl-CoA. (R)-3-Hydroxybutanoyl-CoA <=> Crotonoyl-CoA + H2O (R03027, EC 4.2.1.55). Catalysed by 3-hydroxybutyryl-CoA dehydratase: CEW88_17295.
4) Crotonoyl-CoA <=> (2S)-Ethylmalonyl-CoA. (2S)-Ethylmalonyl-CoA + NADP+ <=> Crotonoyl-CoA + CO2 + NADPH + H+ (R09291, EC 1.3.1.85). Catalysed by crotonyl-CoA carboxylase/reductase: ccrA (CEW88_11095).
5) (2S)-Ethylmalonyl-CoA <=> (2R)-Ethylmalonyl-CoA (R09979, EC 5.1.99.1). Catalysed by methylmalonyl-CoA/ethylmalonyl-CoA epimerase: mce (CEW88_12800).
6) (2R)-Ethylmalonyl-CoA <=> (2S)-Methylsuccinyl-CoA (R09292, EC 5.4.99.63). Catalysed by ethylmalonyl-CoA mutase: CEW88_11100.
7) (2S)-Methylsuccinyl-CoA <=> 2-Methylfumaryl-CoA. (2S)-Methylsuccinyl-CoA + Electron-transferring flavoprotein <=> 2-Methylfumaryl-CoA + Reduced electron-transferring flavoprotein (R09293, EC 1.3.8.12). Catalysed by (2S)-methylsuccinyl-CoA dehydrogenase: CEW88_03080.
8) 2-Methylfumaryl-CoA <=> L-erythro-3-Methylmalyl-CoA. L-erythro-3-Methylmalyl-CoA <=> 2-Methylfumaryl-CoA + H2O (R05076, EC 4.2.1.148). Catalysed by 2-methylfumaryl-CoA hydratase: CEW88_11150.
9) L-erythro-3-Methylmalyl-CoA <=> Propanoyl-CoA + Glyoxylate. Propanoyl-CoA + Glyoxylate <=> L-erythro-3-Methylmalyl-CoA (R00934, EC 4.1.3.24). Catalysed by malyl-CoA/(S)-citramalyl-CoA lyase: CEW88_13335.
10) Glyoxylate <=> L-Malyl-CoA. L-Malyl-CoA <=> Acetyl-CoA + Glyoxylate (R00473, EC 4.1.3.24). Catalysed by malyl-CoA/(S)-citramalyl-CoA lyase: CEW88_13335.
11) L-Malyl-CoA <=> (S)-Malate. L-Malyl-CoA + H2O <=> (S)-Malate + CoA (R10612, EC 3.1.2.30). Catalysed by (3S)-malyl-CoA thioesterase: CEW88_11165.
12) From the product of step 9: Propanoyl-CoA <=> (S)-Methylmalonyl-CoA. ATP + Propanoyl-CoA + HCO3- <=> ADP + Orthophosphate + (S)-Methylmalonyl-CoA (R01859, EC 6.4.1.3). Catalysed by propionyl-CoA carboxylase alpha subunit: CEW88_13730; propionyl-CoA carboxylase beta subunit: CEW88_13755.
13) (S)-Methylmalonyl-CoA <=> (R)-Methylmalonyl-CoA. (R)-Methylmalonyl-CoA <=> (S)-Methylmalonyl-CoA (R02765, EC 5.1.99.1). Catalysed by methylmalonyl-CoA/ethylmalonyl-CoA epimerase: mce.
14) (R)-Methylmalonyl-CoA <=> Succinyl-CoA (R00833, EC 5.4.99.2). Catalysed by methylmalonyl-CoA mutase: CEW88_13720.

[Citrate cycle (TCA cycle, Krebs cycle) (module M00009, complete in this genome)]
1) Acetyl-CoA + Oxaloacetate <=> Citrate. Citrate + CoA <=> Acetyl-CoA + H2O + Oxaloacetate (R00351, EC 2.3.3.1). Catalysed by citrate synthase: gltA (CEW88_07705), CEW88_07710.
2) Citrate <=> Isocitrate. Citrate <=> cis-Aconitate + H2O (R01325, EC 4.2.1.3). Catalysed by aconitate hydratase: acnA (CEW88_07905); aconitate hydratase 2 / 2-methylisocitrate dehydratase: CEW88_16675. Then: Isocitrate <=> cis-Aconitate + H2O (R01900, EC 4.2.1.3). Catalysed by aconitate hydratase: acnA; aconitate hydratase 2 / 2-methylisocitrate dehydratase: CEW88_16675. Alternatively: Citrate <=> Isocitrate (R01324, EC 4.2.1.3). Catalysed by aconitate hydratase: acnA; aconitate hydratase 2 / 2-methylisocitrate dehydratase: CEW88_16675.
3) Isocitrate <=> 2-Oxoglutarate. Isocitrate + NADP+ <=> Oxalosuccinate + NADPH + H+ (R01899, EC 1.1.1.42). Catalysed by isocitrate dehydrogenase: CEW88_07190, CEW88_20895. Then: Oxalosuccinate <=> 2-Oxoglutarate + CO2 (R00268, EC 1.1.1.42). Catalysed by isocitrate dehydrogenase: CEW88_07190, CEW88_20895. Alternatively: Isocitrate + NADP+ <=> 2-Oxoglutarate + CO2 + NADPH + H+ (R00267, EC 1.1.1.42). Catalysed by isocitrate dehydrogenase: CEW88_07190, CEW88_20895.
4) 2-Oxoglutarate + Enzyme N6-(lipoyl)lysine => [Dihydrolipoyllysine-residue succinyltransferase] S-succinyldihydrolipoyllysine. 2-Oxoglutarate + Thiamin diphosphate <=> 3-Carboxy-1-hydroxypropyl-ThPP + CO2 (R00621, EC 1.2.4.2). Catalysed by 2-oxoglutarate dehydrogenase E1 component: CEW88_11210. Then: 3-Carboxy-1-hydroxypropyl-ThPP + Enzyme N6-(lipoyl)lysine <=> [Dihydrolipoyllysine-residue succinyltransferase] S-succinyldihydrolipoyllysine + Thiamin diphosphate (R03316, EC 1.2.4.2). Catalysed by 2-oxoglutarate dehydrogenase E1 component: CEW88_11210. Alternatively: 2-Oxoglutarate + Enzyme N6-(lipoyl)lysine <=> [Dihydrolipoyllysine-residue succinyltransferase] S-succinyldihydrolipoyllysine + CO2 (R01700, EC 1.2.4.2). Catalysed by 2-oxoglutarate dehydrogenase E1 component: CEW88_11210.
5) [Dihydrolipoyllysine-residue succinyltransferase] S-succinyldihydrolipoyllysine => Succinyl-CoA + Enzyme N6-(dihydrolipoyl)lysine. Succinyl-CoA + Enzyme N6-(dihydrolipoyl)lysine <=> CoA + [Dihydrolipoyllysine-residue succinyltransferase] S-succinyldihydrolipoyllysine (R02570, EC 2.3.1.61). Catalysed by 2-oxoglutarate dehydrogenase E2 component (dihydrolipoamide succinyltransferase): CEW88_11215.
6) Enzyme N6-(dihydrolipoyl)lysine <=> Enzyme N6-(lipoyl)lysine. Enzyme N6-(dihydrolipoyl)lysine + NAD+ <=> Enzyme N6-(lipoyl)lysine + NADH + H+ (R07618, EC 1.8.1.4). Catalysed by dihydrolipoyl dehydrogenase: lpdA (CEW88_09385), lpdA (CEW88_11230).
7) Succinyl-CoA <=> Succinate. ATP + Succinate + CoA <=> ADP + Orthophosphate + Succinyl-CoA (R00405, EC 6.2.1.5). Catalysed by succinyl-CoA synthetase alpha subunit: CEW88_11205; succinyl-CoA synthetase beta subunit: CEW88_11200. Alternatively: Succinyl-CoA + Acetate <=> Acetyl-CoA + Succinate (R10343, EC 2.8.3.18). Catalysed by succinyl-CoA:acetate CoA-transferase: CEW88_11550.
8) Succinate <=> Fumarate. Quinone + Succinate <=> Hydroquinone + Fumarate (R02164, EC 1.3.5.1). Catalysed by succinate dehydrogenase flavoprotein subunit: CEW88_11135; succinate dehydrogenase iron-sulfur subunit: CEW88_11125; succinate dehydrogenase cytochrome b subunit: sdhC (CEW88_11145); succinate dehydrogenase membrane anchor subunit: sdhD (CEW88_11140).
9) Fumarate <=> (S)-Malate. (S)-Malate <=> Fumarate + H2O (R01082, EC 4.2.1.2). Catalysed by fumarate hydratase, class II: fumC (CEW88_07860).
10) (S)-Malate <=> Oxaloacetate. (S)-Malate + NAD+ <=> Oxaloacetate + NADH + H+ (R00342, EC 1.1.1.37). Catalysed by malate dehydrogenase: mdh (CEW88_11195).

[Tetrahydrofolate biosynthesis, GTP => THF (module M00126, complete in this genome)]
1) GTP <=> Formamidopyrimidine nucleoside triphosphate. GTP + H2O <=> Formamidopyrimidine nucleoside triphosphate (R00428, EC 3.5.4.16). Catalysed by GTP cyclohydrolase IB: CEW88_05690.
2) Formamidopyrimidine nucleoside triphosphate <=> 2,5-Diaminopyrimidine nucleoside triphosphate. Formamidopyrimidine nucleoside triphosphate + H2O <=> 2,5-Diaminopyrimidine nucleoside triphosphate + Formate (R05046, EC 3.5.4.16). Catalysed by GTP cyclohydrolase IB: CEW88_05690.
3) 2,5-Diaminopyrimidine nucleoside triphosphate <=> 2,5-Diamino-6-(5'-triphosphoryl-3',4'-trihydroxy-2'-oxopentyl)-amino-4-oxopyrimidine (R05048, EC 3.5.4.16). Catalysed by GTP cyclohydrolase IB: CEW88_05690.
4) 2,5-Diamino-6-(5'-triphosphoryl-3',4'-trihydroxy-2'-oxopentyl)-amino-4-oxopyrimidine <=> 7,8-Dihydroneopterin 3'-triphosphate. 7,8-Dihydroneopterin 3'-triphosphate + H2O <=> 2,5-Diamino-6-(5'-triphosphoryl-3',4'-trihydroxy-2'-oxopentyl)-amino-4-oxopyrimidine (R04639, EC 3.5.4.16). Catalysed by GTP cyclohydrolase IB: CEW88_05690.
5) 7,8-Dihydroneopterin 3'-triphosphate <=> Dihydroneopterin phosphate. Reaction R04638.
6) Dihydroneopterin phosphate <=> 7,8-Dihydroneopterin. Reaction R04621.
  Alternative to steps 5-6: 7,8-Dihydroneopterin 3'-triphosphate <=> 7,8-Dihydroneopterin. 7,8-Dihydroneopterin 3'-triphosphate + 3 H2O <=> 7,8-Dihydroneopterin + 3 Orthophosphate (R04620, EC 3.1.3.1). Catalysed by alkaline phosphatase: CEW88_15065.
7) 7,8-Dihydroneopterin <=> 6-(Hydroxymethyl)-7,8-dihydropterin. 7,8-Dihydroneopterin <=> Glycolaldehyde + 6-(Hydroxymethyl)-7,8-dihydropterin (R03504, EC 4.1.2.25). Catalysed by 7,8-dihydroneopterin aldolase/epimerase/oxygenase: CEW88_11020.
8) 6-(Hydroxymethyl)-7,8-dihydropterin <=> 6-Hydroxymethyl-7,8-dihydropterin diphosphate. ATP + 6-(Hydroxymethyl)-7,8-dihydropterin <=> AMP + 6-Hydroxymethyl-7,8-dihydropterin diphosphate (R03503, EC 2.7.6.3). Catalysed by 2-amino-4-hydroxy-6-hydroxymethyldihydropteridine diphosphokinase: folK (CEW88_01590).
9) From the product of step 7: 6-(Hydroxymethyl)-7,8-dihydropterin <=> Dihydropteroate. 6-(Hydroxymethyl)-7,8-dihydropterin + 4-Aminobenzoate <=> Dihydropteroate + H2O (R03066, EC 2.5.1.15). Catalysed by dihydropteroate synthase: folP (CEW88_11025).
10) From the product of step 8: 6-Hydroxymethyl-7,8-dihydropterin diphosphate <=> Dihydropteroate. 6-Hydroxymethyl-7,8-dihydropterin diphosphate + 4-Aminobenzoate <=> Diphosphate + Dihydropteroate (R03067, EC 2.5.1.15). Catalysed by dihydropteroate synthase: folP.
11) Dihydropteroate <=> Dihydrofolate. ATP + Dihydropteroate + L-Glutamate <=> ADP + Orthophosphate + Dihydrofolate (R02237, EC 6.3.2.12, 6.3.2.17). Catalysed by dihydrofolate synthase / folylpolyglutamate synthase: CEW88_12920.
12) Dihydrofolate <=> Tetrahydrofolate. Tetrahydrofolate + NAD+ <=> Dihydrofolate + NADH + H+ (R00936, EC 1.5.1.3). Catalysed by dihydrofolate reductase: CEW88_15145. Alternatively: Tetrahydrofolate + NADP+ <=> Dihydrofolate + NADPH + H+ (R00939, EC 1.5.1.3). Catalysed by dihydrofolate reductase: CEW88_15145.

[Pentose phosphate pathway (Pentose phosphate cycle) (module M00004, complete in this genome)]
1) beta-D-Glucose 6-phosphate <=> D-Glucono-1,5-lactone 6-phosphate. beta-D-Glucose 6-phosphate + NADP+ <=> D-Glucono-1,5-lactone 6-phosphate + NADPH + H+ (R02736, EC 1.1.1.363, 1.1.1.49). Catalysed by glucose-6-phosphate 1-dehydrogenase: zwf (CEW88_06960). Alternatively: beta-D-Glucose 6-phosphate + NAD+ <=> D-Glucono-1,5-lactone 6-phosphate + NADH + H+ (R10907, EC 1.1.1.363). Catalysed by glucose-6-phosphate 1-dehydrogenase: zwf.
2) D-Glucono-1,5-lactone 6-phosphate <=> 6-Phospho-D-gluconate. D-Glucono-1,5-lactone 6-phosphate + H2O <=> 6-Phospho-D-gluconate (R02035, EC 3.1.1.31). Catalysed by 6-phosphogluconolactonase: pgl (CEW88_06965).
3) 6-Phospho-D-gluconate <=> D-Ribulose 5-phosphate. 6-Phospho-D-gluconate + NADP+ <=> D-Ribulose 5-phosphate + CO2 + NADPH + H+ (R01528, EC 1.1.1.44). Catalysed by 6-phosphogluconate dehydrogenase: CEW88_04255. Alternatively: 6-Phospho-D-gluconate + NAD+ <=> D-Ribulose 5-phosphate + CO2 + NADH + H+ (R10221, EC 1.1.1.343). Catalysed by 6-phosphogluconate dehydrogenase: CEW88_04255.
4) D-Ribulose 5-phosphate <=> D-Xylulose 5-phosphate (R01529, EC 5.1.3.1). Catalysed by ribulose-phosphate 3-epimerase: CEW88_10640.
5) From the product of step 3: D-Ribulose 5-phosphate <=> D-Ribose 5-phosphate. D-Ribose 5-phosphate <=> D-Ribulose 5-phosphate (R01056, EC 5.3.1.6). Catalysed by ribose 5-phosphate isomerase A: CEW88_09795; ribose 5-phosphate isomerase B: rpiB (CEW88_15875).
6) D-Ribose 5-phosphate + D-Xylulose 5-phosphate <=> Sedoheptulose 7-phosphate + D-Glyceraldehyde 3-phosphate. Sedoheptulose 7-phosphate + D-Glyceraldehyde 3-phosphate <=> D-Ribose 5-phosphate + D-Xylulose 5-phosphate (R01641, EC 2.2.1.1). Catalysed by transketolase: tkt (CEW88_07030).
